Inositol phosphate metabolism in Bifidobacterium longum infantis 157F NC
Subsystem of AGORA2 Bifidobacterium longum infantis 157F NC, a genome-scale metabolic model of Bifidobacterium longum infantis 157F NC, version 2.01. It holds 3 reactions and 1 gene.

- H2O + 1D-myo-inositol 1-phosphate(2-) → myo-inositol + phosphate in the cytosol. Myo-Inositol 1-Phosphatase (EC 3.1.3.25), encoded by 565040.3.peg.1551. Rhea 27673; KEGG R01185; MetaNetX MNXR101570.
- H2O + 1D-myo-inositol 3-phosphate(2-) → myo-inositol + phosphate in the cytosol. Myo-Inositol 3-Phosphatase (EC 3.1.3.25), encoded by 565040.3.peg.1551. Rhea 30742; KEGG R01187; MetaNetX MNXR101574.
- H2O + 1D-myo-inositol 4-phosphate(2-) → myo-inositol + phosphate in the cytosol. Myo-Inositol 4-Phosphatase (EC 3.1.3.25), encoded by 565040.3.peg.1551. Rhea 30738; KEGG R01186; MetaNetX MNXR101579.